One subsystem of Arnold2014_WT_cold_Loopless_tpt1 (HAHerrmann/FluxSamplingCol0Fum2), a genome-scale metabolic model of Arabidopsis thaliana: 13 reactions and 7 genes.

reaction | equation | compartment | EC | gene rule | PMID
Glu kinase | ATP + Glutamate => ADP + Glutamate 5-phosphate | cytosol | 2.7.2.11 | P5CS1 or P5CS2 | - Closed in the default model.
GluSeA dehydrogenase | NADPH + Glutamate 5-phosphate => Glutamate 5-semialdehyde + NADP+ + Orthophosphate | cytosol | 1.2.1.41 | P5CS2 or P5CS1 | - Closed in the default model.
spontaneous | Glutamate 5-semialdehyde => 1-Pyrroline-5-carboxylate + H2O, water + H+, proton | cytosol | - | - | - Closed in the default model.
P5C reductase | 1-Pyrroline-5-carboxylate + NADH + H+, proton => NAD+ + Proline | cytosol | 1.5.1.2 | P5CR | -
Glu kinase | Glutamate + ATP => ADP + Glutamate 5-phosphate | chloroplast | 2.7.2.11 | P5CS1 or P5CS2 | -
GluSeA dehydrogenase | NADPH + Glutamate 5-phosphate + H+, proton => NADP+ + Glutamate 5-semialdehyde + Orthophosphate | chloroplast | 1.2.1.41 | P5CS2 or P5CS1 | -
spontaneous | Glutamate 5-semialdehyde => H2O, water + H+, proton + 1-Pyrroline-5-carboxylate | chloroplast | - | - | -
Arginase_m | H2O, water + Arginine + H+, proton => Urea + Ornithine | mitochondrion | 3.5.3.1 | ARGAH1 or ARGAH2 | - Closed in the default model.
Orn aminotransferase | alpha-Ketoglutarate, 2-Oxoglutarate + Ornithine => Glutamate + Glutamate 5-semialdehyde | mitochondrion | 2.6.1.13 | DELTA-OAT | - Closed in the default model.
spontaneous | Glutamate 5-semialdehyde => H+, proton + H2O, water + 1-Pyrroline-5-carboxylate | mitochondrion | - | - | - Closed in the default model.
Urease_m | H+, proton + H2O, water + Urea => CO2, carbon dioxide + 2 Ammonia | mitochondrion | 3.5.1.5 | URE | - Closed in the default model.
GluSeA dehydrogenase | H+, proton + Glutamate 5-phosphate + NADPH => Glutamate 5-semialdehyde + NADP+ + Orthophosphate | mitochondrion | 1.2.1.41 | P5CS2 or P5CS1 | - Closed in the default model.
Glu kinase | Glutamate + ATP => Glutamate 5-phosphate + ADP | mitochondrion | 2.7.2.11 | P5CS1 or P5CS2 | - Closed in the default model.

Genes: ARGAH1, ARGAH2, URE, DELTA-OAT, P5CS1, P5CS2, P5CR

Subsystem: proline synthesis